KBase model GCF_000023845.1, a genome-scale metabolic model of Cryptobacterium curtum DSM 15641: subsystems with one or two reactions
The model file names no subsystems; reactions are grouped by the subsystem or pathway that their identifiers have in BiGG, VMH, KEGG or MetaCyc, so a group may be only a fragment of its pathway.

1. (S)-3-Hydroxybutanoyl-CoA:NADP+ oxidoreductase, EC 1.1.1.157
   NADP + (S)-3-Hydroxybutyryl-CoA <=> NADPH + H+ + Acetoacetyl-CoA  (cytosol)
   Genes: CCUR_RS01830
2. 4-Carboxymethylbut-3-en-4-olide enol-lactonohydrolase, EC 3.1.1.24
   H2O + 3-oxoadipate-enol-lactone => H+ + 3-Oxoadipate  (cytosol)
   Genes: CCUR_RS02160
Subsystem: Benzoate degradation

1. S-ribosylhomocysteine lyase, EC 4.4.1.21
   S-Ribosylhomocysteine => Homocysteine + 4-5-dihydroxy-2-3-pentanedione  (cytosol)
   Genes: CCUR_RS05495
Subsystem: S-adenosyl-L-methionine cycle I

1. diphosphate phosphohydrolase, EC 3.6.1.1
   H2O + PPi => 2 Phosphate + H+  (cytosol)
   Genes: CCUR_RS04995
Subsystem: (aminomethyl)phosphonate degradation

1. Na+/Proline-L symporter
   L-Proline [extracellular space] + Na+ [extracellular space] <=> L-Proline [cytosol] + Na+ [cytosol]
   Genes: CCUR_RS04815
2. calcium transport in/out via proton antiporter, EC 2.A.19.-.-
   Ca2+ [extracellular space] + H+ [cytosol] => Ca2+ [cytosol] + H+ [extracellular space]
Subsystem: Transport, extracellular

1. O3-acetyl-L-serine:thiosulfate 2-amino-2-carboxyethyltransferase (reducing, L-cysteine-forming), EC 2.5.1.47, 2.5.1.49
   H2S2O3 + O-Acetyl-L-serine + trdrd => Acetate + H+ + Sulfite + L-Cysteine + trdox  (cytosol)
   Genes: CCUR_RS01050 and CCUR_RS02650
Subsystem: Cysteine Metabolism

1. ATP:acetate phosphotransferase, EC 2.7.2.1, 2.7.2.15
   ATP + Acetate <=> ADP + Acetylphosphate  (cytosol)
   Genes: CCUR_RS03110
2. acetyl-CoA:phosphate acetyltransferase, EC 2.3.1.8
   Phosphate + Acetyl-CoA <=> CoA + Acetylphosphate  (cytosol)
   Genes: CCUR_RS03115
Subsystem: Taurine and hypotaurine metabolism

1. H2Ot5
   H2O [cytosol] => H2O [extracellular space]
2. GLUt2
   L-Glutamate [extracellular space] + H+ [extracellular space] <=> L-Glutamate [cytosol] + H+ [cytosol]
   Genes: CCUR_RS02375
Subsystem: Transport, Vacuolar

1. dihydroorotic acid (menaquinone-8), EC 1.3.3.1
   S-Dihydroorotate + Menaquinone 8 => Orotate + Menaquinol 8  (cytosol)
   Genes: CCUR_RS03880 and CCUR_RS03885
Subsystem: Purine and Pyrimidine Biosynthesis

1. (S)-3-Hydroxybutanoyl-CoA:NAD+ oxidoreductase, EC 1.1.1.211, 1.1.1.35
   NAD + (S)-3-Hydroxybutyryl-CoA <=> NADH + H+ + Acetoacetyl-CoA  (cytosol)
   Genes: CCUR_RS01830
2. Fatty acid oxidation (double bond on odd num. carbon), peroxisomal
   8 NADH + 9 Acetyl-CoA + 7 H2O2 + 9 H+ => 8 H2O + 8 NAD + 7 O2 + 8 CoA + Octadecenoyl-CoA  (cytosol)
Subsystem: Fatty Acid Degradation

1. acyl-CoA:sn-glycerol-3-phosphate 1-O-acyltransferase, EC 2.3.1.15
   Glycerol-3-phosphate + strcoa => CoA + 1-octadecanoyl-sn-glycerol 3-phosphate  (cytosol)
   Genes: CCUR_RS02810 and CCUR_RS03420
Subsystem: superpathway of phospholipid biosynthesis I (bacteria)

1. Undecaprenyl-diphospho-N-acetylmuramoyl-(N-acetylglucosamine)-, EC 6.3.1.2
   ATP + NH3 + Undecaprenyl-diphospho-N-acetylmuramoyl-(N-acetylglucosamine)-L-alanyl-D-glutamyl-L-lysyl-D-alanyl-D-alanine => ADP + Phosphate + H+ + Undecaprenyl-diphospho-N-acetylmuramoyl-(N-acetylglucosamine)-L-alanyl-D-glutaminyl-L-lysyl-D-alanyl-D-alanine  (cytosol)
   Genes: CCUR_RS04085
Subsystem: Peptidoglycan Metabolism

1. UTP:alpha-D-glucose-1-phosphate uridylyltransferase, EC 2.7.7.9
   UTP + Glucose-1-phosphate <=> PPi + UDP-glucose  (cytosol)
   Genes: CCUR_RS02500
Subsystem: Pentose and glucuronate interconversions

1. GTP 7,8-8,9-dihydrolase, EC 3.5.4.16
   H2O + GTP => Formate + H+ + 7,8-Dihydroneopterin 3'-triphosphate  (cytosol)
   Genes: CCUR_RS05785
2. 1,4-dihydroxy-2-naphthoate octaprenyltransferase, EC 2.5.1.74
   1-4-Dihydroxy-2-naphthoate + Farnesylfarnesylgeraniol => CO2 + PPi + 2-Demethylmenaquinol 8  (cytosol)
Subsystem: superpathway of chorismate metabolism

1. 6-Amino-2-oxohexanoate cyclation
   2-Oxo-6-aminocaproate => H2O + H+ + delta1-Piperideine-2-carboxylate  (cytosol)
2. Butanoyl-CoA:(acceptor) 2,3-oxidoreductase, EC 1.3.1.44, 1.3.8.1
   NADH + H+ + Crotonyl-CoA => NAD + Butyryl-CoA  (cytosol)
   Genes: CCUR_RS04305
Subsystem: Lysine degradation

1. UDPglucose 4-epimerase, EC 5.1.3.2
   UDP-glucose <=> UDP-galactose  (cytosol)
   Genes: CCUR_RS03645
2. UDP-D-galactopyranose furanomutase, EC 5.4.99.9
   UDP-galactose <=> UDP-D-galacto-1,4-furanose  (cytosol)
   Genes: CCUR_RS04125
Subsystem: Galactose metabolism

1. fumarate reductase, EC 1.3.99.1
   Fumarate + Menaquinol 8 <=> Succinate + Menaquinone 8  (cytosol)
   Genes: CCUR_RS03060 or (CCUR_RS05020 and CCUR_RS00850 and CCUR_RS06200 and CCUR_RS04935 and CCUR_RS05795 and CCUR_RS00750 and CCUR_RS06780 and CCUR_RS06675) or (CCUR_RS03060 and CCUR_RS03065)
2. fumarate reductase, EC 1.3.99.1
   Fumarate + 2-Demethylmenaquinol 8 <=> Succinate + 2-Demethylmenaquinone 8  (cytosol)
   Genes: CCUR_RS03060 or (CCUR_RS05020 and CCUR_RS00850 and CCUR_RS06200 and CCUR_RS04935 and CCUR_RS05795 and CCUR_RS00750 and CCUR_RS06780 and CCUR_RS06675) or (CCUR_RS03060 and CCUR_RS03065)
Subsystem: Citric Acid Cycle

1. Farnesyl diphosphate:Isopentenyl diphosphate farnesyl cistransferase, EC 2.5.1.-
   Isopentenyldiphosphate + Farnesyldiphosphate => PPi + H+ + trans,trans,cis-Geranylgeranyl diphosphate  (cytosol)
   Genes: CCUR_RS05405
Subsystem: rubber biosynthesis

1. rxn02527, EC 1.1.1.-
   NADH + H+ + Butanal <=> NAD + n-Butanol  (cytosol)
   Genes: CCUR_RS00405
2. Acetoacetate:CoA ligase (AMP-forming), EC 6.2.1.16
   ATP + CoA + Acetoacetate => PPi + AMP + H+ + Acetoacetyl-CoA  (cytosol)
   Genes: CCUR_RS04295 and CCUR_RS04480
Subsystem: Butanoate metabolism

1. (S)-3-hydroxyacyl-CoA:NAD+ oxidoreductase, EC 1.1.1.157, 1.1.1.35
   NAD + 4 H+ + (3S)-3-Hydroxyadipyl-CoA <=> NADH + 3-Oxoadipyl-CoA  (cytosol)
   Genes: CCUR_RS01830
2. L-Phenylalanine:2-oxoglutarate aminotransferase, EC 2.6.1.1, 2.6.1.5, 2.6.1.57
   2-Oxoglutarate + L-Phenylalanine <=> L-Glutamate + Phenylpyruvate  (cytosol)
   Genes: CCUR_RS00985
Subsystem: Phenylalanine metabolism

1. ATP phosphohydrolase (molybdate-importing), EC 3.6.3.29, 3.A.1.8.-
   H2O [cytosol] + ATP [cytosol] + Molybdate [extracellular space] => ADP [cytosol] + Phosphate [cytosol] + H+ [cytosol] + Molybdate [cytosol]
   Genes: CCUR_RS00925
Subsystem: molybdenum cofactor biosynthesis

1. F(1)-ATPase, EC 3.6.3.14, 7.1.2.2
   ADP [cytosol] + Phosphate [cytosol] + 4 H+ [extracellular space] <=> H2O [cytosol] + ATP [cytosol] + 3 H+ [cytosol]
   Genes: CCUR_RS05990 and CCUR_RS06000 and CCUR_RS06005 and CCUR_RS05995
Subsystem: ATP biosynthesis

1. S-adenosyl-L-methionine:uroporphyrinogen-III C-methyltransferase, EC 2.1.1.107
   S-Adenosyl-L-methionine + UroporphyrinogenIII <=> S-Adenosyl-homocysteine + H+ + Precorrin 1  (cytosol)
   Genes: CCUR_RS06145
2. S-adenosyl-L-methionine:precorrin-1 C-methyltransferase, EC 2.1.1.107
   S-Adenosyl-L-methionine + Precorrin 1 <=> S-Adenosyl-homocysteine + Precorrin 2  (cytosol)
   Genes: CCUR_RS06145
Subsystem: adenosylcobalamin biosynthesis II (aerobic)

1. alanine racemase, EC 5.1.1.1
   L-Alanine <=> D-Alanine  (cytosol)
   Genes: CCUR_RS00735
2. D-AlanineD-Alanine ligase (ADP-forming), EC 6.3.2.4
   ATP + 2 D-Alanine => ADP + Phosphate + H+ + Ala-Ala  (cytosol)
Subsystem: D-Alanine metabolism

1. ammonia:ferricytochrome-c oxidoreductase, EC 1.7.2.2
   2 H2O + NH3 + 6 Cytochrome c3+ <=> 8 H+ + Nitrite + 6 Cytochrome c2+  (cytosol)
   Genes: CCUR_RS06670
2. carbonate hydro-lyase (carbon-dioxide-forming), EC 4.2.1.1
   H2O + CO2 => H+ + H2CO3  (cytosol)
Subsystem: Nitrogen metabolism

1. CTP:alpha-D-glucose-1-phosphate cytidylyltransferase, EC 2.7.7.33
   CTP + Glucose-1-phosphate <=> PPi + CDP-glucose  (cytosol)
   Genes: CCUR_RS05145
Subsystem: Starch and sucrose metabolism

1. fumarate reductase complex (i.e. FRD, involved in anaerobic respiration, repressed in aerobic respiration), EC 1.3.5.1, 1.3.99.1
   Succinate + Ubiquinone-8 <=> Fumarate + Ubiquinol-8  (cytosol)
   Genes: CCUR_RS03060 or (CCUR_RS05020 and CCUR_RS00850 and CCUR_RS06200 and CCUR_RS04935 and CCUR_RS05795 and CCUR_RS00750 and CCUR_RS06780 and CCUR_RS06675) or (CCUR_RS03060 and CCUR_RS03065)
Subsystem: aerobic respiration I (cytochrome c)

1. ATP:selenide, water phosphotransferase, EC 2.7.9.3
   H2O + ATP + Selenide <=> Phosphate + AMP + 2 H+ + Selenophosphate  (cytosol)
   Genes: CCUR_RS05605
Subsystem: Selenocompound metabolism

1. ATP:glycerol 3-phosphotransferase, EC 2.7.1.30
   ATP + Glycerol <=> ADP + H+ + Glycerol-3-phosphate  (cytosol)
   Genes: CCUR_RS06045
Subsystem: Glycerolipid metabolism

1. S-methylmethionine homocysteine transmethylase, EC 2.1.1.10
   Homocysteine + S-Methyl-L-methionine <=> 2 L-Methionine + H+  (cytosol)
   Genes: CCUR_RS02505
Subsystem: L-methionine salvage from L-homocysteine

1. D-Fructose 6-phosphate:D-glyceraldehyde-3-phosphate glycolaldehyde transferase, EC 2.2.1.1
   D-fructose-6-phosphate + Glyceraldehyde3-phosphate <=> D-Xylulose5-phosphate + D-Erythrose4-phosphate  (cytosol)
   Genes: CCUR_RS02720 or CCUR_RS02715
Subsystem: Carbon fixation in photosynthetic organisms

1. acyl-coenzyme A ligase, EC 6.2.1.3
   ATP + CoA + ocdca => PPi + AMP + H+ + strcoa  (cytosol)
   Genes: CCUR_RS04295 and CCUR_RS04480
2. acyl-coenzyme A ligase, EC 6.2.1.3
   ATP + CoA + Myristic acid => PPi + AMP + H+ + Myristoyl-CoA  (cytosol)
   Genes: CCUR_RS04295 and CCUR_RS04480
Subsystem: long-chain fatty acid activation

1. 3-Hydroxy-2-methylpropanoate:NAD+ oxidoreductase, EC 1.1.1.31
   NAD + 3-Hydroxyisobutyrate <=> NADH + H+ + 3-Oxo-2-methylpropanoate  (cytosol)
   Genes: CCUR_RS01830
2. 3-isopropylmalate dehydrogenase
   NAD + 2-Isopropylmalate => NADH + CO2 + 4MOP  (cytosol)
Subsystem: Valine, leucine, and isoleucine metabolism

1. 2-oxoglutarate synthase (rev), EC 1.2.7.3
   CO2 + H+ + Succinyl-CoA + Reducedferredoxin <=> CoA + 2-Oxoglutarate + Oxidizedferredoxin  (cytosol)
   Genes: CCUR_RS03915 or CCUR_RS03905 or CCUR_RS03910 or CCUR_RS03920
Subsystem: Central Metabolism

1. Succinate:(acceptor) oxidoreductase, EC 1.3.99.1
   Fumarate + FADH2 => FAD + Succinate + H+  (cytosol)
   Genes: (CCUR_RS03060 and CCUR_RS03065) or (CCUR_RS05020 and CCUR_RS00850 and CCUR_RS06200 and CCUR_RS05795 and CCUR_RS04935 and CCUR_RS00750 and CCUR_RS06780 and CCUR_RS06675)
Subsystem: Carbon fixation pathways in prokaryotes

1. potassium transport out via proton antiport, EC 2.A.37.-.-
   H+ [extracellular space] + K+ [cytosol] <=> H+ [cytosol] + K+ [extracellular space]
   Genes: CCUR_RS00340 or (CCUR_RS00620 and CCUR_RS00625)
Subsystem: Channel-type facilitator

1. adenylate kinase (Inorganic triphosphate)
   AMP + Triphosphate <=> ADP + PPi  (cytosol)
   Genes: CCUR_RS04830
Subsystem: Nucleotide Metabolism

1. arsenite transporter via uniport
   Arsenite [cytosol] <=> Arsenite [extracellular space]
   Genes: CCUR_RS02620
Subsystem: arsenic detoxification (mammals)

1. (S)-dihydroorotate:quinone oxidoreductase, EC 1.3.3.1, 1.3.5.2
   S-Dihydroorotate + Ubiquinone-8 => Orotate + Ubiquinol-8  (cytosol)
   Genes: CCUR_RS03880 and CCUR_RS03885
Subsystem: superpathway of histidine, purine, and pyrimidine biosynthesis

1. fatty-acid--CoA ligase (octadecenoate)
   ATP + CoA + octadecenoate <=> PPi + AMP + Octadecenoyl-CoA  (cytosol)
   Genes: CCUR_RS04295 and CCUR_RS04480
Subsystem: Fatty acid activation

1. L-aspartate 1-carboxy-lyase (beta-alanine-forming), EC 4.1.1.11, 4.1.1.15
   L-Aspartate + H+ => CO2 + beta-Alanine  (cytosol)
2. (R)-Pantoate:beta-alanine ligase (AMP-forming), EC 6.3.2.1
   ATP + beta-Alanine + Pantoate => PPi + AMP + 2 H+ + PAN  (cytosol)
Subsystem: beta-Alanine metabolism

1. UDP-N-acetyl-D-glucosamine:undecaprenyl-phosphate N-acetyl-D-glucosamine phosphotransferase, EC 2.7.8.33
   UDP-N-acetylglucosamine + Undecaprenylphosphate => UMP + Undecaprenyl diphospho N-acetyl-glucosamine  (cytosol)
Subsystem: enterobacterial common antigen biosynthesis

1. succinyl-CoA:acetoacetate CoA-transferase, EC 2.8.3.5
   Succinate + Acetoacetyl-CoA => Succinyl-CoA + Acetoacetate  (cytosol)
Subsystem: Synthesis and degradation of ketone bodies

1. 4-Hydroxybenzaldehyde:NADP+ oxidoreductase, EC 1.2.1.7
   H2O + NADP + p-Hydroxybenzaldehyde => NADPH + 2 H+ + 4-Hydroxybenzoate  (cytosol)
Subsystem: Toluene degradation

1. trans-hexaprenyltranstransferase, EC 2.5.1.-, 2.5.1.30
   Isopentenyldiphosphate + all-trans-Hexaprenyl diphosphate => PPi + H+ + all-trans-Heptaprenyl diphosphate  (cytosol)
Subsystem: Teichoic acid biosynthesis

1. L-Aspartate-4-semialdehyde hydro-lyase (adding pyruvate and cyclizing), EC 4.2.1.52
   Pyruvate + L-Aspartate4-semialdehyde => 2 H2O + H+ + Dihydrodipicolinate  (cytosol)
Subsystem: L-lysine biosynthesis I

1. UDP-N-acetyl-D-mannosamine:N-acetyl-beta-D-glucosaminyldiphosphoundecaprenol beta-1,4-N-acetylmannosaminyltransferase, EC 2.4.1.187
   UDP-N-acetyl-D-mannosamine + Undecaprenyl diphospho N-acetyl-glucosamine => UDP + N-Acetyl-beta-D-mannosaminyl-1,4-N-acetyl-D- glucosaminyldiphosphoundecaprenol  (cytosol)
Subsystem: poly(ribitol phosphate) wall teichoic acid biosynthesis I (B. subtilis)

1. (S)-3-methyl-2-oxopentanoate:NAD+ 2-oxidoreductase (CoA-methylbutanoylating), EC 1.2.1.-, 1.2.1.25
   NAD + CoA + 3MOP => NADH + CO2 + 2-Methylbutyryl-CoA  (cytosol)
Subsystem: L-isoleucine degradation I

1. 4-methyl-2-oxopentanoate:NAD+ oxidoreductase (CoA-mehtylpropanoylating), EC 1.2.1.25
   NAD + CoA + 4MOP => NADH + CO2 + Isovaleryl-CoA  (cytosol)
Subsystem: L-leucine degradation I

1. D1-pyrroline-5-carboxylate dehydrogenase, mitochondrial
   NADPH + L-Glutamate + 2 H+ => H2O + NADP + L-Glutamate5-semialdehyde  (cytosol)
Subsystem: Proline Metabolism